Organism: Mus musculus
Category: Metabolic

## Description
A triglyceride (TG, triacylglycerol, TAG, or triacylglyceride) is an ester derived from glycerol and three fatty acids. Triglycerides are the main constituents of body fat in humans and other animals, as well as vegetable fat. They are also present in the blood to enable the bidirectional transference of adipose fat and blood glucose from the liver, and are a major component of human skin oils (Wikipedia). De novo biosynthesis of triglycerides is also known as the phosphatidic acid pathway, and it is mainly associated with the liver and adipose tissue. All membrane-localized enzymes are coloured dark green in the image. First, dihydroxyacetone phosphate (or glycerone phosphate) from glycolysis is used by the cytosolic enzyme glycerol-3-phosphate dehydrogenase [NAD(+)] to synthesize sn-glycerol 3-phosphate. Second, the mitochondrial outer membrane enzyme glycerol-3-phosphate acyltransferase esterifies an acyl-group to the sn-1 position of sn-glycerol 3-phosphate to form 1-acyl-sn-glycerol 3-phosphate (lysophosphatidic acid or LPA). The next three steps are localized to the endoplasmic reticulum membrane. The enzyme 1-acyl-sn-glycerol-3-phosphate acyltransferase converts LPA into phosphatidic acid (1,2-diacyl-sn-glycerol 3-phosphate) by esterifying an acyl-group to the sn-2 position of the glycerol backbone. Next, magnesium-dependent phosphatidate phosphatase catalyzes the conversion of phosphatidic acid into diacylglycerol. Last, the enzyme diacylglycerol O-acyltransferase synthesizes triacylglycerol from diacylglycerol and a fatty acyl-CoA.

## Proteins
Diacylglycerol O-acyltransferase 1 (Dgat1, Q9Z2A7); Glycerol-3-phosphate acyltransferase 1, mitochondrial (Gpam, Q61586); Phosphatidate phosphatase LPIN1 (Lpin1, Q91ZP3); 1-acyl-sn-glycerol-3-phosphate acyltransferase beta (Agpat2, Q8K3K7); Glycerol-3-phosphate dehydrogenase [NAD(+)], cytoplasmic (Gpd1, P13707)

## Metabolites
Coenzyme A; DG(15:0/18:4(6Z,9Z,12Z,15Z)/0:0); Dihydroxyacetone phosphate; Glycerol 3-phosphate; Hydrogen Ion; LPA(15:0/0:0); NAD; NADH; PA(15:0/18:4(6Z,9Z,12Z,15Z)); Pentadecanoyl-CoA; Phosphate; Stearidonoyl-CoA; TG(15:0/18:4(6Z,9Z,12Z,15Z)/18:4(6Z,9Z,12Z,15Z)); Water

## Reactions and transport
1. NADH + Dihydroxyacetone phosphate + Hydrogen Ion => NAD + Glycerol 3-phosphate; catalysed by Glycerol-3-phosphate dehydrogenase [NAD(+)], cytoplasmic (Gpd1)
2. Pentadecanoyl-CoA + Glycerol 3-phosphate => Coenzyme A + LPA(15:0/0:0); catalysed by Glycerol-3-phosphate acyltransferase 1, mitochondrial (Gpam)
3. Transport: LPA(15:0/0:0) [Mitochondrial Outer Membrane] => LPA(15:0/0:0) [Endoplasmic Reticulum Membrane]
4. LPA(15:0/0:0) + Stearidonoyl-CoA => Coenzyme A + PA(15:0/18:4(6Z,9Z,12Z,15Z)); catalysed by 1-acyl-sn-glycerol-3-phosphate acyltransferase beta (Agpat2)
5. Water + PA(15:0/18:4(6Z,9Z,12Z,15Z)) => DG(15:0/18:4(6Z,9Z,12Z,15Z)/0:0) + Phosphate; catalysed by Phosphatidate phosphatase LPIN1 (Lpin1)
6. DG(15:0/18:4(6Z,9Z,12Z,15Z)/0:0) + Stearidonoyl-CoA => Coenzyme A + TG(15:0/18:4(6Z,9Z,12Z,15Z)/18:4(6Z,9Z,12Z,15Z)); catalysed by Diacylglycerol O-acyltransferase 1 (Dgat1)

## Linked pathways
Glycolysis via Dihydroxyacetone phosphate

Pathway: De Novo Triacylglycerol Biosynthesis TG(15:0/18:4(6Z,9Z,12Z,15Z)/18:4(6Z,9Z,12Z,15Z)) (SMP0064951, PW065961)